TRANSPORT, GOLGI APPARATUS in an organism or community that the file does not name
Subsystem of reduced_model_S7 (LewisLabUCSD/iCHO3K), a genome-scale metabolic model of an organism or community that the file does not name. It holds 42 reactions and 37 genes.

reaction | equation | compartment | EC | gene rule | PMID
ACGAGBSIDEtg: acgagbside hs intracellular transport | alpha galnac globoside [cytosol] <=> alpha galnac globoside [Golgi apparatus] | several | - | - | -
ACGAMtg: N-acetyl-glucosamine golgi transport | n-acetyl-d-glucosamine [Golgi apparatus] <=> n-acetyl-d-glucosamine [cytosol] | several | - | Abcc1 | -
ACNACNGAL14ACGLCGALGLUSIDEtg: blood group intracellular transport | 3',8'-ld1 [Golgi apparatus] <=> 3',8'-ld1 [cytosol] | several | - | - | -
ACtg: acetate transport, Golgi apparatus | acetate [cytosol] <=> acetate [Golgi apparatus] | several | - | Slc16a13 | -
CDPRBTLtg: CDP-ribitol transport | cdp-ribitol [cytosol] => cdp-ribitol [Golgi apparatus] | several | - | Slc38a2 or Slc7a2 or Slc6a14 or Slc7a1 or Slc38a1 or Slc38a4 or Slc7a3 or (Slc6a19 and Cltrn) or (Slc6a19 and Ace2) | -
CDPtg: CDP intracellular transport | cdp c9h12n3o11p2 [cytosol] <=> CDP [Golgi apparatus] | several | - | Slc38a5 or Slc38a3 | -
CERT1gt: ceramide transport protein | n-acylsphingosine [cytosol] <=> n-acylsphingosine [Golgi apparatus] | several | - | Cert1 | -
CERT2gt: ceramide transport protein | d-glucosyl-n-acylsphingosine [cytosol] <=> d-glucosyl-n-acylsphingosine [Golgi apparatus] | several | - | Cert1 | -
CMPACNAtg: CMP-Sia Golgi transport via CMP antiport | cmp c9h12n3o8p [Golgi apparatus] + cmp-n-acetylneuraminate [cytosol] <=> cmp-n-acetylneuraminate [Golgi apparatus] + cmp c9h12n3o8p [cytosol] | several | - | Slc35a1 | -
CO2tg: CO2 Golgi transport | co2 [cytosol] <=> co2 [Golgi apparatus] | several | - | - | -
COAtg: CoA transport in Golgi via diffusion | coenzyme a [cytosol] <=> coenzyme a [Golgi apparatus] | several | - | - | -
DIGALSIDEtg: digalside hs intracellular transport | digalactosylceramide [cytosol] <=> digalactosylceramide [Golgi apparatus] | several | - | - | -
F1Atg: F1alpha transport (from golgi to lysosome) | f1alpha [Golgi apparatus] <=> f1alpha [lysosome] | several | - | - | -
FUCACNGALACGLCGALGLUSIDEtg: blood group intracellular transport | iv3-a-neu5ac,iii4-a-fuc-lc4cer [Golgi apparatus] <=> iv3-a-neu5ac,iii4-a-fuc-lc4cer [cytosol] | several | - | - | -
FUCFUCFUCGALACGLC13GALACGLCGAL14ACGLCGALGLUSIDEtg: blood group intracellular transport | (gal)4 (glc)1 (glcnac)3 (lfuc)3 (cer)1 (13 - 14) [Golgi apparatus] <=> (gal)4 (glc)1 (glcnac)3 (lfuc)3 (cer)1 (13 - 14) [cytosol] | several | - | - | -
GALACGLCGALGBSIDEtg: galacglcgalgbside hs intracellular transport | gal-glcnac-gal globoside [cytosol] <=> gal-glcnac-gal globoside [Golgi apparatus] | several | - | - | -
GDPFUCtg: GDPFuc Golgi transport via GMP antiport | gdp-l-fucose [cytosol] + gmp c10h12n5o8p [Golgi apparatus] <=> gdp-l-fucose [Golgi apparatus] + gmp c10h12n5o8p [cytosol] | several | - | Slc35c1 | -
GDPtg: GDP cytosol - golgi transport | gdp c10h12n5o11p2 [cytosol] <=> gdp c10h12n5o11p2 [Golgi apparatus] | several | - | - | -
GLCtg: glucose transport, Golgi apparatus | d-glucose [cytosol] <=> d-glucose [Golgi apparatus] | several | - | Slc2a1 or Slc50a1 | -
H2Otg: H2O transport, Golgi apparatus | h2o [cytosol] <=> h2o [Golgi apparatus] | several | - | - | -
HMR_6578 | atp c10h12n5o13p3 [Golgi apparatus] <=> atp c10h12n5o13p3 [cytosol] | several | - | Arcn1 or Cope or Copa or Copb1 or Copg2 or Copg1 or Copb2 | -
HMR_7743 | proton [cytosol] + gdp c10h12n5o11p2 [cytosol] <=> proton [Golgi apparatus] + gdp c10h12n5o11p2 [Golgi apparatus] | several | - | Kpna6 or Xpo7 or Xpo6 | -
OAGD3tg: oagd3 hs intracellular transport | 9-o-acetylated gd3 [cytosol] <=> 9-o-acetylated gd3 [Golgi apparatus] | several | - | - | -
OAGT3tg: oagt3 hs intracellular transport | 9-o-acetylated gt3 [cytosol] <=> 9-o-acetylated gt3 [Golgi apparatus] | several | - | - | -
PAPStg: 3'-Phosphoadenylyl sufate Golgi transport | 3'-phosphoadenosine 5'-phosphosulfate; (2r,3s,4r,5r)-5-(6-amino-9h-purin-9-yl)-4-hydroxy-2-({[(sulfonatooxy)phosphinato]oxy}methyl)oxolan-3-yl phosphate [cytosol] <=> 3'-phosphoadenosine 5'-phosphosulfate; (2r,3s,4r,5r)-5-(6-amino-9h-purin-9-yl)-4-hydroxy-2-({[(sulfonatooxy)phosphinato]oxy}methyl)oxolan-3-yl phosphate [Golgi apparatus] | several | - | Slc35b2 | -
PAPtg: adenosine 3',5'-bisphosphate Golgi transport | adenosine 3',5'-bismonophosphate [Golgi apparatus] => adenosine 3',5'-bismonophosphate [cytosol] | several | - | - | -
PItg: phosphate transport, Golgi apparatus | phosphate [Golgi apparatus] => phosphate [cytosol] | several | - | - | -
SameRxns108 | 1-phosphatidyl-1d-myo-inositol(1-) [Golgi apparatus] <=> 1-phosphatidyl-1d-myo-inositol(1-) [cytosol] | several | - | - | -
SameRxns109 | phosphatidylinositol 4,5-bisphosphate [Golgi apparatus] <=> phosphatidylinositol 4,5-bisphosphate [cytosol] | several | - | - | -
SameRxns148 | trihexosyl ceramide [cytosol] <=> trihexosyl ceramide [Golgi apparatus] | several | - | - | -
SameRxns150 | gt3 [cytosol] <=> gt3 [Golgi apparatus] | several | - | - | -
SameRxns165 | atp c10h12n5o13p3 [Golgi apparatus] <=> atp c10h12n5o13p3 [extracellular space] | several | - | - | -
Ser_Thrtg: Ser/Thr transport (from golgi to lysosome) | protein-linked serine or threonine residue (o-glycosylation site) [Golgi apparatus] <=> protein-linked serine or threonine residue (o-glycosylation site) [lysosome] | several | - | - | -
XSERtg: Xyl-L-Ser (protein) transport from endoplasmic reticulum to Golgi apparatus | xyl-l-ser (protein) [endoplasmic reticulum] => xyl-l-ser (protein) [Golgi apparatus] | several | - | - | -
HMR_7182: HMR 7182 | (gal)1 (galnac)1 (glcnac)1 (ser/thr)1 [Golgi apparatus] => (gal)1 (galnac)1 (glcnac)1 (ser/thr)1 [extracellular space] | several | - | - | -
CHSTEROLtg: cholesterol efflux (ATP depedent), golgi | atp c10h12n5o13p3 [cytosol] + h2o [cytosol] + chsterol c [Golgi apparatus] => proton [cytosol] + phosphate [cytosol] + adp c10h12n5o10p2 [cytosol] + chsterol c [cytosol] | several | - | Abca1 | -
HMR_1916: HMR 1916 | chsterol c [cytosol] <=> chsterol c [Golgi apparatus] | several | - | Npc1 or Npc2 | -
UDPGALtg: UDP-Gal Golgi transport via CMP antiport | udpgalactose [cytosol] + ump c9h11n2o9p [Golgi apparatus] <=> ump c9h11n2o9p [cytosol] + udpgalactose [Golgi apparatus] | several | - | Slc35a2 | -
UDPGLCAtg: UDPGlcA Golgi transport via UMP antiport | ump c9h11n2o9p [cytosol] + udp-d-glucuronate [Golgi apparatus] <=> udp-d-glucuronate [cytosol] + ump c9h11n2o9p [Golgi apparatus] | several | - | - | -
UDPXYLtg: UDP-Xyl Golgi transport via CMP antiport | udp-d-xylose [cytosol] + ump c9h11n2o9p [Golgi apparatus] <=> ump c9h11n2o9p [cytosol] + udp-d-xylose [Golgi apparatus] | several | - | Slc35b4 | -
UGALNACtg: UDP-GalNAc Golgi transport via CMP antiport | udp-n-acetyl-d-galactosamine [cytosol] + ump c9h11n2o9p [Golgi apparatus] <=> ump c9h11n2o9p [cytosol] + udp-n-acetyl-d-galactosamine [Golgi apparatus] | several | - | Slc35a2 | -
UGLCNACtg: UDP-GlcNAc Golgi transport via CMP antiport | udp-n-acetyl-d-glucosamine [cytosol] + ump c9h11n2o9p [Golgi apparatus] <=> ump c9h11n2o9p [cytosol] + udp-n-acetyl-d-glucosamine [Golgi apparatus] | several | - | Slc35a3 or Slc35b4 or Slc35d2 | -

Genes: Abcc1, Slc16a13, Slc38a2, Slc7a2, Slc6a14, Slc7a1, Slc38a1, Slc38a4, Slc7a3, Slc6a19, Cltrn, Ace2, Slc38a5, Slc38a3, Cert1, Abca1, Slc35a1, Slc35c1, Slc2a1, Slc50a1, Npc1, Npc2, Arcn1, Cope, Copa, Copb1, Copg2, Copg1, Copb2, Kpna6, Xpo7, Xpo6, Slc35b2, Slc35a2, Slc35b4, Slc35a3, Slc35d2